Ubiquinone and other terpenoid-quinone biosynthesis - Paenibacillus polymyxa Sb3-1
KEGG pathway ppoy00130
Organism: Paenibacillus polymyxa Sb3-1 (Prokaryotes > Bacteria > Bacilli > Paenibacillus)
Derived from the reference map by orthology, which does not show that the pathway is active here.
Class: Metabolism > Metabolism of cofactors and vitamins

## Menaquinone biosynthesis, futalosine pathway (module M00930, partly present)
1) Chorismate => 3-[(1-Carboxyvinyl)oxy]benzoate. Chorismate <=> 3-[(1-Carboxyvinyl)oxy]benzoate + H2O (R10666, EC 4.2.1.151). Catalysed by chorismate dehydratase: RE92_22095.
2) 3-[(1-Carboxyvinyl)oxy]benzoate => 6-Amino-6-deoxyfutalosine. S-Adenosyl-L-methionine + 3-[(1-Carboxyvinyl)oxy]benzoate + H2O <=> 6-Amino-6-deoxyfutalosine + L-Methionine + HCO3- (R10667, EC 2.5.1.120). Catalysed by aminodeoxyfutalosine synthase: RE92_16725.
3) 6-Amino-6-deoxyfutalosine => Futalosine. Reaction R10695. No gene is listed for this step.
4) Futalosine => Dehypoxanthine futalosine. Futalosine + H2O <=> Dehypoxanthine futalosine + Hypoxanthine (R08587, EC 3.2.2.26). Catalysed by futalosine hydrolase: RE92_16780.
5) Dehypoxanthine futalosine => Cyclic dehypoxanthine futalosine. Dehypoxanthine futalosine + S-Adenosyl-L-methionine <=> Cyclic dehypoxanthine futalosine + 5'-Deoxyadenosine + L-Methionine (R08588, EC 1.21.98.1). Catalysed by cyclic dehypoxanthinyl futalosine synthase: RE92_04630.
6) Cyclic dehypoxanthine futalosine => 1,4-Dihydroxy-6-naphthoate. Cyclic dehypoxanthine futalosine <=> 1,4-Dihydroxy-6-naphthoate + Glycerone (R08589, EC 4.1.99.29). Catalysed by 5,8-dihydroxy-2-naphthoate synthase: RE92_16775.

## Further reactions
- 4-Hydroxybenzoate + all-trans-Polyprenyl diphosphate => 4-Hydroxy-3-polyprenylbenzoate. all-trans-Polyprenyl diphosphate + 4-Hydroxybenzoate <=> 4-Hydroxy-3-polyprenylbenzoate + Diphosphate (R05000, EC 2.5.1.39). Catalysed by 4-hydroxybenzoate polyprenyltransferase: RE92_22085.
- 2-Methoxy-6-all-trans-polyprenyl-1,4-benzoquinol => 5-Methoxy-2-methyl-3-(all-trans-polyprenyl)benzene-1,4-diol. S-Adenosyl-L-methionine + 2-Methoxy-6-all-trans-polyprenyl-1,4-benzoquinol <=> S-Adenosyl-L-homocysteine + 5-Methoxy-2-methyl-3-(all-trans-polyprenyl)benzene-1,4-diol (R09737, EC 2.1.1.201). Catalysed by demethylmenaquinone methyltransferase / 2-methoxy-6-polyprenyl-1,4-benzoquinol methylase: RE92_22080.
- Demethylmenaquinol => Menaquinol. Demethylmenaquinol + S-Adenosyl-L-methionine <=> Menaquinol + S-Adenosyl-L-homocysteine (R09736, EC 2.1.1.163). Catalysed by demethylmenaquinone methyltransferase / 2-methoxy-6-polyprenyl-1,4-benzoquinol methylase: RE92_22080.
- 4-Hydroxy-3-polyprenylbenzoate => 2-Polyprenylphenol. 2-Polyprenylphenol + CO2 <=> 4-Hydroxy-3-polyprenylbenzoate (R04985, EC 4.1.1.98). Catalysed by flavin prenyltransferase: RE92_09800, RE92_22090.
- Phylloquinone => Phylloquinol. Phylloquinone + NADH + H+ <=> Phylloquinol + NAD+ (R03816, EC 1.6.5.2). Catalysed by NAD(P)H dehydrogenase (quinone): RE92_02725, RE92_08285, RE92_18730; NAD(P)H dehydrogenase (quinone): RE92_15780; NAD(P)H dehydrogenase (quinone): RE92_10440, RE92_12280.
- Menaquinone => Menaquinol. Menaquinone + H+ + NADH <=> Menaquinol + NAD+ (R02964, EC 1.6.5.2). Catalysed by NAD(P)H dehydrogenase (quinone): RE92_02725, RE92_08285, RE92_18730; NAD(P)H dehydrogenase (quinone): RE92_15780; NAD(P)H dehydrogenase (quinone): RE92_10440, RE92_12280.
- 2-Polyprenyl-6-methoxy-1,4-benzoquinone + S-Adenosyl-L-methionine <=> 2-Polyprenyl-3-methyl-6-methoxy-1,4-benzoquinone + S-Adenosyl-L-homocysteine (R08774). Catalysed by demethylmenaquinone methyltransferase / 2-methoxy-6-polyprenyl-1,4-benzoquinol methylase: RE92_22080.
